A KEGG organism pathway
Organism: Staphylococcus aureus subsp. aureus N315 (MRSA/VSSA) (Prokaryotes > Bacteria > Bacilli > Staphylococcus)
Derived from the reference map by orthology, which does not show that the pathway is active here.

Reactions:
  Anthraniloyl-CoA => 2-Methylquinolin-4-ol. Anthraniloyl-CoA + 2 Malonyl-CoA <=> 2-Methylquinolin-4-ol + 3 CO2 + 3 CoA (R12049, EC 2.3.1.-). Catalysed by acyl carrier protein: hmrB (SA1075).
  O-Phospho-L-serine => N-[(2S)-2-Amino-2-carboxyethyl]-L-glutamate. O-Phospho-L-serine + L-Glutamate <=> N-[(2S)-2-Amino-2-carboxyethyl]-L-glutamate + Orthophosphate (R11705, EC 2.5.1.140). Catalysed by N-(2-amino-2-carboxyethyl)-L-glutamate synthase: sbnA (SA0112).
  N-[(2S)-2-Amino-2-carboxyethyl]-L-glutamate => L-2,3-Diaminopropanoate. N-[(2S)-2-Amino-2-carboxyethyl]-L-glutamate + NAD+ + H2O <=> 2-Oxoglutarate + L-2,3-Diaminopropanoate + NADH + H+ (R11655, EC 1.5.1.51). Catalysed by N-[(2S)-2-amino-2-carboxyethyl]-L-glutamate dehydrogenase: sbnB (SA0113).

Name of this pathway: Biosynthesis of various antibiotics - Staphylococcus aureus subsp. aureus N315 (MRSA/VSSA)
KEGG pathway sau00998
Class: Metabolism > Biosynthesis of other secondary metabolites
